Pathway: Methane metabolism - Haloarcula sp. CBA1115
KEGG pathway hab00680
Organism: Haloarcula sp. CBA1115 (Prokaryotes > Archaea > Methanobacteriota > Haloarcula)
Derived from the reference map by orthology, which does not show that the pathway is active here.
Class: Metabolism > Energy metabolism

Methane is metabolized principally by methanotrophs and methanogens in the global carbon cycle. Methanotrophs consume methane as the only source of carbon, while methanogens produce methane as a metabolic byproduct. Methylotrophs, which are microorganisms that can obtain energy for growth by oxidizing one-carbon compounds, such as methanol and methane, are situated between methanotrophs and methanogens. Methanogens can obtain energy for growth by converting a limited number of substrates to methane under anaerobic conditions. Three types of methanogenic pathways are known: CO2 to methane, methanol to methane, and acetate to methane. Methanogens use 2-mercaptoethanesulfonate (CoM; coenzyme M) as the terminal methyl carrier in methanogenesis and have four enzymes for CoM biosynthesis. Coenzyme B-Coenzyme M heterodisulfide reductase (Hdr), requiring for the final reaction steps of methanogenic pathway, is divided into two types: cytoplasmic HdrABC in most methanogens and membrane-bound HdrED in Methanosarcina species. In methanotrophs and methyltrophs methane is oxidized to form formaldehyde, which is at the diverging point for further oxidation to CO2 for energy source and assimilation for biosynthesis. There are three pathways that convert formaldehyde to C2 or C3 compounds: serine pathway, ribulose monophosphate pathway, and xylulose monophosphate pathway. The first two pathways are found in prokaryotes and the third is found in yeast. As a special case of methylotrophs, various amines can be used as carbon sources in trimethylamine metabolism.

## F420 biosynthesis, archaea (module M00378, complete in this genome)
1. 5-Amino-6-(1-D-ribitylamino)uracil => 5-Amino-5-(4-hydroxybenzyl)-6-(D-ribitylimino)-5,6-dihydrouracil. 5-Amino-6-(1-D-ribitylamino)uracil + L-Tyrosine + S-Adenosyl-L-methionine <=> 5-Amino-5-(4-hydroxybenzyl)-6-(D-ribitylimino)-5,6-dihydrouracil + Iminoglycine + L-Methionine + 5'-Deoxyadenosine (R12161, EC 2.5.1.147). Catalysed by 5-amino-6-(D-ribitylamino)uracil---L-tyrosine 4-hydroxyphenyl transferase: SG26_10480.
2. 5-Amino-5-(4-hydroxybenzyl)-6-(D-ribitylimino)-5,6-dihydrouracil => 7,8-Didemethyl-8-hydroxy-5-deazariboflavin. 5-Amino-5-(4-hydroxybenzyl)-6-(D-ribitylimino)-5,6-dihydrouracil + S-Adenosyl-L-methionine <=> 7,8-Didemethyl-8-hydroxy-5-deazariboflavin + Ammonia + L-Methionine + 5'-Deoxyadenosine (R12162, EC 4.3.1.32). Catalysed by 7,8-didemethyl-8-hydroxy-5-deazariboflavin synthase: SG26_10485.
3. New starting compound: (2S)-2-Phospholactate => (2S)-Lactyl-2-diphospho-5'-guanosine. (2S)-2-Phospholactate + GTP <=> (2S)-Lactyl-2-diphospho-5'-guanosine + Diphosphate (R09397, EC 2.7.7.68). Catalysed by 2-phospho-L-lactate/phosphoenolpyruvate guanylyltransferase: SG26_10490.
4. (2S)-Lactyl-2-diphospho-5'-guanosine + 7,8-Didemethyl-8-hydroxy-5-deazariboflavin => Coenzyme F420-0. 7,8-Didemethyl-8-hydroxy-5-deazariboflavin + (2S)-Lactyl-2-diphospho-5'-guanosine <=> Coenzyme F420-0 + GMP (R09398, EC 2.7.8.28). Catalysed by LPPG:FO 2-phospho-L-lactate transferase: SG26_11910.
5. Coenzyme F420-0 => Coenzyme F420-1. Coenzyme F420-0 + GTP + L-Glutamate <=> Coenzyme F420-1 + GDP + Orthophosphate (R09399, EC 6.3.2.31). Catalysed by coenzyme F420-0:L-glutamate ligase / coenzyme F420-1:gamma-L-glutamate ligase: SG26_00985, SG26_06725.
6. Coenzyme F420-1 => Coenzyme F420. Coenzyme F420-1 + GTP + L-Glutamate <=> Coenzyme F420 + GDP + Orthophosphate (R09400, EC 6.3.2.34). Catalysed by coenzyme F420-0:L-glutamate ligase / coenzyme F420-1:gamma-L-glutamate ligase: SG26_00985, SG26_06725.

## Formaldehyde assimilation, serine pathway (module M00346, partly present)
1. Glycine => L-Serine. 5,10-Methylenetetrahydrofolate + Glycine + H2O <=> Tetrahydrofolate + L-Serine (R00945, EC 2.1.2.1). Catalysed by glycine hydroxymethyltransferase: SG26_16080.
2. L-Serine => Hydroxypyruvate. L-Serine + Glyoxylate <=> Hydroxypyruvate + Glycine (R00588, EC 2.6.1.45). Catalysed by alanine-glyoxylate transaminase / serine-glyoxylate transaminase / serine-pyruvate transaminase: SG26_05035.
3. Hydroxypyruvate => D-Glycerate. Reaction R01388. No gene is listed for this step.
4. D-Glycerate => 2-Phospho-D-glycerate. D-Glycerate + ATP <=> 2-Phospho-D-glycerate + ADP (R08572, EC 2.7.1.165). Catalysed by glycerate 2-kinase: SG26_17315.
5. 2-Phospho-D-glycerate <=> Phosphoenolpyruvate. 2-Phospho-D-glycerate <=> Phosphoenolpyruvate + H2O (R00658, EC 4.2.1.11). Catalysed by enolase 1/2/3: SG26_12000.
6. Phosphoenolpyruvate => Oxaloacetate. Orthophosphate + Oxaloacetate <=> H2O + Phosphoenolpyruvate + CO2 (R00345, EC 4.1.1.31). Catalysed by phosphoenolpyruvate carboxylase: SG26_14120.
7. Oxaloacetate => (S)-Malate. (S)-Malate + NAD+ <=> Oxaloacetate + NADH + H+ (R00342, EC 1.1.1.37). Catalysed by malate dehydrogenase: SG26_07875.
8. (S)-Malate => L-Malyl-CoA. Reaction R01256. No gene is listed for this step.
9. L-Malyl-CoA => Glyoxylate. Reaction R00473. No gene is listed for this step.
10. Glyoxylate => Glycine. Reaction R00588 (SG26_05035), as in step 2 of module M00346.

## Serine biosynthesis, glycerate-3P => serine (module M00020, partly present)
1. 3-Phospho-D-glycerate => 3-Phosphonooxypyruvate. 3-Phospho-D-glycerate + NAD+ <=> 3-Phosphonooxypyruvate + NADH + H+ (R01513, EC 1.1.1.95). Catalysed by D-3-phosphoglycerate dehydrogenase / 2-oxoglutarate reductase: SG26_04020, SG26_05255, SG26_07845.
2. 3-Phosphonooxypyruvate => O-Phospho-L-serine. Reaction R04173. No gene is listed for this step.
3. O-Phospho-L-serine => L-Serine. O-Phospho-L-serine + H2O <=> L-Serine + Orthophosphate (R00582, EC 3.1.3.3). Catalysed by phosphoserine phosphatase: SG26_07925, SG26_18735.

## Further reactions
  5-Formyl-5,6,7,8-tetrahydromethanopterin <=> 5,10-Methenyltetrahydromethanopterin. 5,10-Methenyltetrahydromethanopterin + H2O <=> 5-Formyl-5,6,7,8-tetrahydromethanopterin + H+ (R03464, EC 3.5.4.27). Catalysed by methenyltetrahydromethanopterin cyclohydrolase: SG26_03375.
  5,10-Methylenetetrahydromethanopterin => 5-Methyl-5,6,7,8-tetrahydromethanopterin. 5,10-Methylenetetrahydromethanopterin + Reduced coenzyme F420 <=> 5-Methyl-5,6,7,8-tetrahydromethanopterin + Coenzyme F420 (R04464, EC 1.5.98.2). Catalysed by 5,10-methylenetetrahydromethanopterin reductase: SG26_06730.
  Coenzyme M 7-mercaptoheptanoylthreonine-phosphate heterodisulfide => Coenzyme B + Coenzyme M. Coenzyme B + Coenzyme M + 2 Reduced ferredoxin + 2 CO2 + 2 H+ <=> Coenzyme M 7-mercaptoheptanoylthreonine-phosphate heterodisulfide + 2 Oxidized ferredoxin + 2 Formate (R11944, EC 1.8.98.6). Catalysed by formate dehydrogenase (coenzyme F420) alpha subunit: SG26_17860.
  Acetate <=> Acetyl-CoA. ATP + Acetate + CoA <=> AMP + Diphosphate + Acetyl-CoA (R00235, EC 6.2.1.1). Catalysed by acetyl-CoA synthetase: SG26_02150, SG26_00720, SG26_10285, SG26_10295, SG26_14540, SG26_00480.
  L-Tyrosine => Tyramine. L-Tyrosine <=> Tyramine + CO2 (R00736, EC 4.1.1.25). Catalysed by tyrosine decarboxylase / aspartate 1-decarboxylase: SG26_04170.
  (2R)-O-Phospho-3-sulfolactate => (2R)-3-Sulfolactate. (2R)-O-Phospho-3-sulfolactate + H2O <=> (2R)-3-Sulfolactate + Orthophosphate (R05789, EC 3.1.3.71). Catalysed by 2-phosphosulfolactate phosphatase: SG26_00240.
  (2R)-3-Sulfolactate => 3-Sulfopyruvate. (2R)-3-Sulfolactate + NAD+ <=> 3-Sulfopyruvate + NADH + H+ (R07136, EC 1.1.1.37). Catalysed by malate dehydrogenase: SG26_07875.
  Glycerone phosphate <=> D-Fructose 1,6-bisphosphate. D-Fructose 1,6-bisphosphate <=> Glycerone phosphate + D-Glyceraldehyde 3-phosphate (R01068, EC 4.1.2.13). Catalysed by fructose-bisphosphate aldolase, class I: SG26_13205; fructose-bisphosphate aldolase / 2-amino-3,7-dideoxy-D-threo-hept-6-ulosonate synthase: SG26_04510.
  D-Fructose 1,6-bisphosphate => D-Fructose 6-phosphate. D-Fructose 1,6-bisphosphate + H2O <=> D-Fructose 6-phosphate + Orthophosphate (R00762, EC 3.1.3.11). Catalysed by fructose-1,6-bisphosphatase I: SG26_15100, SG26_16625.
  L-Serine => 5,10-Methylenetetrahydromethanopterin. L-Serine + 5,6,7,8-Tetrahydromethanopterin <=> 5,10-Methylenetetrahydromethanopterin + Glycine + H2O (R09099, EC 2.1.2.1). Catalysed by glycine hydroxymethyltransferase: SG26_16080.
  2-Phospho-D-glycerate <=> 3-Phospho-D-glycerate (R01518, EC 5.4.2.12). Catalysed by 2,3-bisphosphoglycerate-independent phosphoglycerate mutase: SG26_11025.
  Phosphoenolpyruvate => Enolpyruvoyl-2-diphospho-5'-guanosine. Phosphoenolpyruvate + GTP <=> Enolpyruvoyl-2-diphospho-5'-guanosine + Diphosphate (R12646, EC 2.7.7.105). Catalysed by 2-phospho-L-lactate/phosphoenolpyruvate guanylyltransferase: SG26_10490.
  Enolpyruvoyl-2-diphospho-5'-guanosine + 7,8-Didemethyl-8-hydroxy-5-deazariboflavin => Dehydro coenzyme F420-0. Enolpyruvoyl-2-diphospho-5'-guanosine + 7,8-Didemethyl-8-hydroxy-5-deazariboflavin <=> GMP + Dehydro coenzyme F420-0 (R12648, EC 2.7.8.28). Catalysed by LPPG:FO 2-phospho-L-lactate transferase: SG26_11910.
  Formate => CO2. Formate + NAD+ <=> H+ + CO2 + NADH (R00519, EC 1.17.1.9). Catalysed by formate dehydrogenase major subunit: SG26_02110, SG26_18665; formate dehydrogenase iron-sulfur subunit: SG26_02115.
  Formate => CO2. Formate + Coenzyme F420 <=> CO2 + Reduced coenzyme F420 (R10797, EC 1.17.98.3). Catalysed by formate dehydrogenase (coenzyme F420) alpha subunit: SG26_17860.
  Acetyl-CoA => Pyruvate. 2 Reduced ferredoxin + Acetyl-CoA + CO2 + 2 H+ <=> 2 Oxidized ferredoxin + Pyruvate + CoA (R01196, EC 1.2.7.1). Catalysed by pyruvate ferredoxin oxidoreductase alpha subunit: SG26_01845; pyruvate ferredoxin oxidoreductase beta subunit: SG26_01850.
  Pyruvate => Phosphoenolpyruvate. ATP + Pyruvate + H2O <=> AMP + Phosphoenolpyruvate + Orthophosphate (R00199, EC 2.7.9.2). Catalysed by pyruvate, water dikinase: SG26_04160.

## Modules complete in this genome
  F420 biosynthesis, archaea (M00378)
